KBase model GCF_000092225.1: beta-Alanine metabolism
Organism: Tsukamurella paurometabola DSM 20162
5 reactions and 22 genes.
The model file names no subsystems; reactions are grouped by the subsystem or pathway that their identifiers have in BiGG, VMH, KEGG or MetaCyc, so a group may be only a fragment of its pathway.

1. 3-Oxopropanoate:NAD+ oxidoreductase (decarboxylating, CoA-acetylating) (rxn00501_c0), EC 1.2.1.18, 1.2.1.27
   NAD + CoA + 3-Oxopropanoate <=> NADH + CO2 + Acetyl-CoA  (cytosol)
   Genes: TPAU_RS06865 or (TPAU_RS04165 and TPAU_RS15360)

2. 3-Hydroxypropionyl-CoA hydro-lyase (rxn02181_c0), EC 4.2.1.116, 4.2.1.17
   3-Hydroxypropanoyl-CoA <=> H2O + Acrylyl-CoA  (cytosol)
   Genes: TPAU_RS14700 and TPAU_RS16805 and TPAU_RS19185 and TPAU_RS10195 and TPAU_RS20925 and TPAU_RS07120 and TPAU_RS07075 and TPAU_RS19130 and TPAU_RS22065 and TPAU_RS10185

3. L-aspartate 1-carboxy-lyase (beta-alanine-forming) (rxn00346_c0), EC 4.1.1.11, 4.1.1.15
   L-Aspartate + H+ => CO2 + beta-Alanine  (cytosol)
   Genes: TPAU_RS02800

4. 3-aminopropanal:NAD+ oxidoreductase (rxn00653_c0), EC 1.2.1.-, 1.2.1.19, 1.2.1.3
   NADH + 2 H+ + beta-Alanine <=> H2O + NAD + 3-Aminopropanal  (cytosol)
   Genes: TPAU_RS19750 and TPAU_RS01875 and TPAU_RS20295 and TPAU_RS14435 and TPAU_RS00590 and TPAU_RS20935 and TPAU_RS12795

5. (R)-Pantoate:beta-alanine ligase (AMP-forming) (rxn01791_c0), EC 6.3.2.1
   ATP + beta-Alanine + Pantoate => PPi + AMP + 2 H+ + PAN  (cytosol)
   Genes: TPAU_RS02795

Genes: TPAU_RS06865, TPAU_RS04165, TPAU_RS15360, TPAU_RS14700, TPAU_RS16805, TPAU_RS19185, TPAU_RS10195, TPAU_RS20925, TPAU_RS07120, TPAU_RS07075, TPAU_RS19130, TPAU_RS22065, TPAU_RS10185, TPAU_RS02800, TPAU_RS19750, TPAU_RS01875, TPAU_RS20295, TPAU_RS14435, TPAU_RS00590, TPAU_RS20935, TPAU_RS12795, TPAU_RS02795